Pathway: Metabolic pathways - Rufibacter tibetensis (part 3 of 7)
KEGG pathway rti01100
Organism: Rufibacter tibetensis (Prokaryotes > Bacteria > Bacteroidota > Rufibacter)
Derived from the reference map by orthology, which does not show that the pathway is active here.

UDP-Glc biosynthesis, Glc => UDP-Glc (module M00549, complete in this genome):
(3) D-Glucose 1-phosphate <=> UDP-glucose. UTP + D-Glucose 1-phosphate <=> Diphosphate + UDP-glucose (R00289, EC 2.7.7.9). Catalysed by UTP--glucose-1-phosphate uridylyltransferase: DC20_19525, DC20_21845.

Phosphatidylethanolamine (PE) biosynthesis, PA => PS => PE (module M00093, complete in this genome):
(1) Phosphatidate <=> CDP-diacylglycerol. CTP + Phosphatidate <=> Diphosphate + CDP-diacylglycerol (R01799, EC 2.7.7.41). Catalysed by phosphatidate cytidylyltransferase: DC20_07495.
(2) CDP-diacylglycerol <=> Phosphatidylserine. CDP-diacylglycerol + L-Serine <=> CMP + Phosphatidylserine (R01800, EC 2.7.8.8). Catalysed by CDP-diacylglycerol---serine O-phosphatidyltransferase: DC20_10490.
(3) Phosphatidylserine <=> Phosphatidylethanolamine. Phosphatidylserine <=> Phosphatidylethanolamine + CO2 (R02055, EC 4.1.1.65). Catalysed by phosphatidylserine decarboxylase: DC20_07485.

GDP-Man biosynthesis, Fru-6P => GDP-Man (module M01000, complete in this genome):
(1) D-Fructose 6-phosphate <=> D-Mannose 6-phosphate. D-Mannose 6-phosphate <=> D-Fructose 6-phosphate (R00772, EC 5.3.1.8). Catalysed by mannose-6-phosphate isomerase: DC20_16230.
(2) D-Mannose 6-phosphate <=> D-Mannose 1-phosphate (R01818, EC 5.4.2.8). Catalysed by phosphomannomutase: DC20_06940.
(3) D-Mannose 1-phosphate <=> GDP-mannose. GTP + D-Mannose 1-phosphate <=> Diphosphate + GDP-mannose (R00885, EC 2.7.7.13). Catalysed by mannose-1-phosphate guanylyltransferase: DC20_12980, DC20_13170.

Cysteine biosynthesis, serine => cysteine (module M00021, complete in this genome):
(1) L-Serine <=> O-Acetyl-L-serine. L-Serine + Acetyl-CoA <=> O-Acetyl-L-serine + CoA (R00586, EC 2.3.1.30). Catalysed by serine O-acetyltransferase: DC20_04290.
(2) O-Acetyl-L-serine + Hydrogen sulfide <=> L-Cysteine. O-Acetyl-L-serine + Hydrogen sulfide <=> L-Cysteine + Acetate (R00897, EC 2.5.1.47). Catalysed by cysteine synthase: DC20_04285.

GABA biosynthesis, eukaryotes, putrescine => GABA (module M00135, complete in this genome):
(1) Putrescine <=> N-Acetylputrescine. Reaction R01156. No gene is listed for this step.
(2) N-Acetylputrescine <=> N4-Acetylaminobutanal. N-Acetylputrescine + H2O + Oxygen <=> N4-Acetylaminobutanal + Ammonia + Hydrogen peroxide (R04025, EC 1.4.3.4). Catalysed by monoamine oxidase: DC20_02330.
(3) N4-Acetylaminobutanal <=> 4-Acetamidobutanoate. N4-Acetylaminobutanal + NAD+ + H2O <=> 4-Acetamidobutanoate + NADH + H+ (R05050, EC 1.2.1.3). Catalysed by aldehyde dehydrogenase (NAD+): DC20_10935.
(4) 4-Acetamidobutanoate <=> 4-Aminobutanoate. Reaction R01987. No gene is listed for this step.

KDO2-lipid A biosynthesis, Raetz pathway, LpxL-LpxM type (module M00060, partly present):
(1) UDP-N-acetyl-alpha-D-glucosamine <=> UDP-3-O-(3-hydroxytetradecanoyl)-N-acetylglucosamine. (3R)-3-Hydroxytetradecanoyl-[acyl-carrier protein] + UDP-N-acetyl-alpha-D-glucosamine <=> Acyl-carrier protein + UDP-3-O-(3-hydroxytetradecanoyl)-N-acetylglucosamine (R04567, EC 2.3.1.129). Catalysed by UDP-N-acetylglucosamine acyltransferase: DC20_03665.
(2) UDP-3-O-(3-hydroxytetradecanoyl)-N-acetylglucosamine <=> UDP-3-O-(3-hydroxytetradecanoyl)-D-glucosamine. UDP-3-O-(3-hydroxytetradecanoyl)-N-acetylglucosamine + H2O <=> UDP-3-O-(3-hydroxytetradecanoyl)-D-glucosamine + Acetate (R04587, EC 3.5.1.108). Catalysed by UDP-3-O-[3-hydroxymyristoyl] N-acetylglucosamine deacetylase / 3-hydroxyacyl-[acyl-carrier-protein] dehydratase: DC20_03660.
(3) UDP-3-O-(3-hydroxytetradecanoyl)-D-glucosamine <=> UDP-2,3-bis(3-hydroxytetradecanoyl)glucosamine. UDP-3-O-(3-hydroxytetradecanoyl)-D-glucosamine + (3R)-3-Hydroxytetradecanoyl-[acyl-carrier protein] <=> UDP-2,3-bis(3-hydroxytetradecanoyl)glucosamine + Acyl-carrier protein (R04550, EC 2.3.1.191). Catalysed by UDP-3-O-[3-hydroxymyristoyl] glucosamine N-acyltransferase: DC20_03655.
(4) UDP-2,3-bis(3-hydroxytetradecanoyl)glucosamine <=> Lipid X. UDP-2,3-bis(3-hydroxytetradecanoyl)glucosamine + H2O <=> UMP + Lipid X (R04549, EC 3.6.1.54). Catalysed by UDP-2,3-diacylglucosamine hydrolase: DC20_12935.
(5) UDP-2,3-bis(3-hydroxytetradecanoyl)glucosamine + Lipid X <=> Lipid A disaccharide. UDP-2,3-bis(3-hydroxytetradecanoyl)glucosamine + Lipid X <=> UDP + Lipid A disaccharide (R04606, EC 2.4.1.182). Catalysed by lipid-A-disaccharide synthase: DC20_01765.
(6) Lipid A disaccharide <=> 2,3,2'3'-Tetrakis(3-hydroxytetradecanoyl)-D-glucosaminyl-1,6-beta-D-glucosamine 1,4'-bisphosphate. ATP + Lipid A disaccharide <=> ADP + 2,3,2'3'-Tetrakis(3-hydroxytetradecanoyl)-D-glucosaminyl-1,6-beta-D-glucosamine 1,4'-bisphosphate (R04657, EC 2.7.1.130). Catalysed by tetraacyldisaccharide 4'-kinase: DC20_17755.
(7) 2,3,2'3'-Tetrakis(3-hydroxytetradecanoyl)-D-glucosaminyl-1,6-beta-D-glucosamine 1,4'-bisphosphate <=> 3-Deoxy-D-manno-octulosonyl-lipid IV(A). 2,3,2'3'-Tetrakis(3-hydroxytetradecanoyl)-D-glucosaminyl-1,6-beta-D-glucosamine 1,4'-bisphosphate + CMP-3-deoxy-D-manno-octulosonate <=> 3-Deoxy-D-manno-octulosonyl-lipid IV(A) + CMP (R04658, EC 2.4.99.12). Catalysed by 3-deoxy-D-manno-octulosonic-acid transferase: DC20_03185.
(8) 3-Deoxy-D-manno-octulosonyl-lipid IV(A) <=> KDO2-lipid IVA. 3-Deoxy-D-manno-octulosonyl-lipid IV(A) + CMP-3-deoxy-D-manno-octulosonate <=> KDO2-lipid IVA + CMP (R05074, EC 2.4.99.13). Catalysed by 3-deoxy-D-manno-octulosonic-acid transferase: DC20_03185.
(9) KDO2-lipid IVA <=> Lauroyl-KDO2-lipid IV(A). Dodecanoyl-[acyl-carrier protein] + KDO2-lipid IVA <=> Lauroyl-KDO2-lipid IV(A) + Acyl-carrier protein (R05146, EC 2.3.1.241). Catalysed by Kdo2-lipid IVA lauroyltransferase/acyltransferase: DC20_02420.
(10) Lauroyl-KDO2-lipid IV(A) <=> KDO2-lipid A. Reaction R05075. No gene is listed for this step.

Lysine biosynthesis, succinyl-DAP pathway, aspartate => lysine (module M00016, partly present):
(1) L-Aspartate <=> 4-Phospho-L-aspartate. Reaction R00480 (DC20_03170, DC20_21040, DC20_21785), as in step 1 of module M00527.
(2) 4-Phospho-L-aspartate <=> L-Aspartate 4-semialdehyde. Reaction R02291 (DC20_11140), as in step 2 of module M00527.
(3) L-Aspartate 4-semialdehyde <=> (2S,4S)-4-Hydroxy-2,3,4,5-tetrahydrodipicolinate. Reaction R10147 (DC20_17515), as in step 3 of module M00527.
(4) (2S,4S)-4-Hydroxy-2,3,4,5-tetrahydrodipicolinate <=> 2,3,4,5-Tetrahydrodipicolinate. Reaction R04198 (DC20_16975), as in step 4 of module M00527. Alternatively: Reaction R04199 (DC20_16975), as in step 4 of module M00527.
(5) 2,3,4,5-Tetrahydrodipicolinate <=> N-Succinyl-2-L-amino-6-oxoheptanedioate. Succinyl-CoA + 2,3,4,5-Tetrahydrodipicolinate + H2O <=> CoA + N-Succinyl-2-L-amino-6-oxoheptanedioate (R04365, EC 2.3.1.117). Catalysed by 2,3,4,5-tetrahydropyridine-2,6-dicarboxylate N-succinyltransferase: DC20_18925.
(6) N-Succinyl-2-L-amino-6-oxoheptanedioate <=> N-Succinyl-LL-2,6-diaminoheptanedioate. N-Succinyl-LL-2,6-diaminoheptanedioate + 2-Oxoglutarate <=> N-Succinyl-2-L-amino-6-oxoheptanedioate + L-Glutamate (R04475, EC 2.6.1.17). Catalysed by acetylornithine/N-succinyldiaminopimelate aminotransferase: DC20_12490.
(7) N-Succinyl-LL-2,6-diaminoheptanedioate <=> LL-2,6-Diaminoheptanedioate. Reaction R02734. No gene is listed for this step.
(8) LL-2,6-Diaminoheptanedioate <=> meso-2,6-Diaminoheptanedioate. Reaction R02735 (DC20_11790), as in step 6 of module M00527.
(9) meso-2,6-Diaminoheptanedioate <=> L-Lysine. Reaction R00451 (DC20_21045), as in step 7 of module M00527.

Riboflavin biosynthesis, plants and bacteria, GTP => riboflavin/FMN/FAD (module M00125, partly present):
(1) GTP <=> 2,5-Diamino-6-(5-phospho-D-ribosylamino)pyrimidin-4(3H)-one. GTP + 4 H2O <=> Formate + 2,5-Diamino-6-(5-phospho-D-ribosylamino)pyrimidin-4(3H)-one + 2 Orthophosphate (R00425, EC 3.5.4.25). Catalysed by 3,4-dihydroxy 2-butanone 4-phosphate synthase / GTP cyclohydrolase II: DC20_03500.
(2) 2,5-Diamino-6-(5-phospho-D-ribosylamino)pyrimidin-4(3H)-one <=> 5-Amino-6-(5'-phosphoribosylamino)uracil. 2,5-Diamino-6-(5-phospho-D-ribosylamino)pyrimidin-4(3H)-one + H2O <=> 5-Amino-6-(5'-phosphoribosylamino)uracil + Ammonia (R03459, EC 3.5.4.26). Catalysed by diaminohydroxyphosphoribosylaminopyrimidine deaminase / 5-amino-6-(5-phosphoribosylamino)uracil reductase: DC20_07475.
(3) 5-Amino-6-(5'-phosphoribosylamino)uracil <=> 5-Amino-6-(5'-phospho-D-ribitylamino)uracil. 5-Amino-6-(5'-phospho-D-ribitylamino)uracil + NADP+ <=> 5-Amino-6-(5'-phosphoribosylamino)uracil + NADPH + H+ (R03458, EC 1.1.1.193). Catalysed by diaminohydroxyphosphoribosylaminopyrimidine deaminase / 5-amino-6-(5-phosphoribosylamino)uracil reductase: DC20_07475.
(4) 5-Amino-6-(5'-phospho-D-ribitylamino)uracil <=> 5-Amino-6-(1-D-ribitylamino)uracil. Reaction R07280. No gene is listed for this step.
(5) New starting compound: D-Ribulose 5-phosphate <=> L-3,4-Dihydroxybutan-2-one 4-phosphate. D-Ribulose 5-phosphate <=> L-3,4-Dihydroxybutan-2-one 4-phosphate + Formate (R07281, EC 4.1.99.12). Catalysed by 3,4-dihydroxy 2-butanone 4-phosphate synthase / GTP cyclohydrolase II: DC20_03500.
(6) 5-Amino-6-(1-D-ribitylamino)uracil + L-3,4-Dihydroxybutan-2-one 4-phosphate <=> 6,7-Dimethyl-8-(D-ribityl)lumazine. 5-Amino-6-(1-D-ribitylamino)uracil + L-3,4-Dihydroxybutan-2-one 4-phosphate <=> 6,7-Dimethyl-8-(D-ribityl)lumazine + 2 H2O + Orthophosphate (R04457, EC 2.5.1.78). Catalysed by 6,7-dimethyl-8-ribityllumazine synthase: DC20_08330.
(7) 6,7-Dimethyl-8-(D-ribityl)lumazine <=> Riboflavin. 2 6,7-Dimethyl-8-(D-ribityl)lumazine <=> Riboflavin + 5-Amino-6-(1-D-ribitylamino)uracil (R00066, EC 2.5.1.9). Catalysed by riboflavin synthase: DC20_18290.
(8) Riboflavin <=> FMN. ATP + Riboflavin <=> ADP + FMN (R00549, EC 2.7.1.26). Catalysed by riboflavin kinase / FMN adenylyltransferase: DC20_16810.
(9) FMN <=> FAD. ATP + FMN <=> Diphosphate + FAD (R00161, EC 2.7.7.2). Catalysed by riboflavin kinase / FMN adenylyltransferase: DC20_16810.

Menaquinone biosynthesis, chorismate (+ polyprenyl-PP) => menaquinol (module M00116, partly present):
(1) Chorismate <=> Isochorismate (R01717, EC 5.4.4.2). Catalysed by isochorismate synthase: DC20_16470.
(2) Isochorismate <=> 2-Succinyl-5-enolpyruvyl-6-hydroxy-3-cyclohexene-1-carboxylate. Isochorismate + 2-Oxoglutarate <=> 2-Succinyl-5-enolpyruvyl-6-hydroxy-3-cyclohexene-1-carboxylate + CO2 (R08165, EC 2.2.1.9). Catalysed by 2-succinyl-5-enolpyruvyl-6-hydroxy-3-cyclohexene-1-carboxylate synthase: DC20_16475.
(3) 2-Succinyl-5-enolpyruvyl-6-hydroxy-3-cyclohexene-1-carboxylate <=> (1R,6R)-6-Hydroxy-2-succinylcyclohexa-2,4-diene-1-carboxylate. Reaction R08166. No gene is listed for this step.
(4) (1R,6R)-6-Hydroxy-2-succinylcyclohexa-2,4-diene-1-carboxylate <=> 2-Succinylbenzoate. 2-Succinylbenzoate + H2O <=> (1R,6R)-6-Hydroxy-2-succinylcyclohexa-2,4-diene-1-carboxylate (R04031, EC 4.2.1.113). Catalysed by o-succinylbenzoate synthase: DC20_20050.
(5) 2-Succinylbenzoate <=> 2-Succinylbenzoyl-CoA. ATP + 2-Succinylbenzoate + CoA <=> AMP + Diphosphate + 2-Succinylbenzoyl-CoA (R04030, EC 6.2.1.26). Catalysed by o-succinylbenzoate---CoA ligase: DC20_16495.
(6) 2-Succinylbenzoyl-CoA <=> 1,4-Dihydroxy-2-naphthoyl-CoA. 2-Succinylbenzoyl-CoA <=> 1,4-Dihydroxy-2-naphthoyl-CoA + H2O (R07263, EC 4.1.3.36). Catalysed by naphthoate synthase: DC20_16490.
(7) 1,4-Dihydroxy-2-naphthoyl-CoA <=> 1,4-Dihydroxy-2-naphthoate. 1,4-Dihydroxy-2-naphthoyl-CoA + H2O <=> 1,4-Dihydroxy-2-naphthoate + CoA (R07262, EC 3.1.2.28). Catalysed by 1,4-dihydroxy-2-naphthoyl-CoA hydrolase: DC20_16465.
(8) 1,4-Dihydroxy-2-naphthoate + all-trans-Polyprenyl diphosphate <=> Demethylmenaquinol. all-trans-Polyprenyl diphosphate + 1,4-Dihydroxy-2-naphthoate <=> Demethylmenaquinol + Diphosphate + CO2 (R10757, EC 2.5.1.74). Catalysed by 1,4-dihydroxy-2-naphthoate polyprenyltransferase: DC20_01630.
(9) Demethylmenaquinol <=> Menaquinol. Demethylmenaquinol + S-Adenosyl-L-methionine <=> Menaquinol + S-Adenosyl-L-homocysteine (R09736, EC 2.1.1.163). Catalysed by demethylmenaquinone methyltransferase / 2-methoxy-6-polyprenyl-1,4-benzoquinol methylase: DC20_03140.

Methionine biosynthesis, aspartate => homoserine => methionine (module M00017, partly present):
(1) L-Aspartate <=> 4-Phospho-L-aspartate. Reaction R00480 (DC20_03170, DC20_21040, DC20_21785), as in step 1 of module M00527.
(2) 4-Phospho-L-aspartate <=> L-Aspartate 4-semialdehyde. Reaction R02291 (DC20_11140), as in step 2 of module M00527.
(3) L-Aspartate 4-semialdehyde <=> L-Homoserine. Reaction R01773 (DC20_21050, DC20_21785), as in step 3 of module M00018. Alternatively: Reaction R01775 (DC20_21050, DC20_21785), as in step 3 of module M00018.
(4) L-Homoserine <=> O-Succinyl-L-homoserine. Succinyl-CoA + L-Homoserine <=> CoA + O-Succinyl-L-homoserine (R01777, EC 2.3.1.46). Catalysed by homoserine O-acetyltransferase/O-succinyltransferase: DC20_04610, DC20_21055.
(5) O-Succinyl-L-homoserine <=> L-Cystathionine. Reaction R03260. No gene is listed for this step.
(6) From the product of step 3: L-Homoserine <=> O-Phospho-L-homoserine. Reaction R01771 (DC20_17145), as in step 4 of module M00018.
(7) O-Phospho-L-homoserine <=> L-Cystathionine. Reaction R13363. No gene is listed for this step.
(8) L-Cystathionine <=> L-Homocysteine. L-Cystathionine + H2O <=> L-Homocysteine + Ammonia + Pyruvate (R01286, EC 4.4.1.13). Catalysed by cysteine-S-conjugate beta-lyase: DC20_02325.
(9) L-Homocysteine <=> L-Methionine. 5-Methyltetrahydrofolate + L-Homocysteine <=> Tetrahydrofolate + L-Methionine (R00946, EC 2.1.1.13). Catalysed by 5-methyltetrahydrofolate--homocysteine methyltransferase: DC20_04785.

C5 isoprenoid biosynthesis, non-mevalonate pathway (module M00096, partly present):
(1) D-Glyceraldehyde 3-phosphate + Pyruvate <=> 1-Deoxy-D-xylulose 5-phosphate. Pyruvate + D-Glyceraldehyde 3-phosphate <=> 1-Deoxy-D-xylulose 5-phosphate + CO2 (R05636, EC 2.2.1.7). Catalysed by 1-deoxy-D-xylulose-5-phosphate synthase: DC20_11090.
(2) 1-Deoxy-D-xylulose 5-phosphate <=> 2-C-Methyl-D-erythritol 4-phosphate. 2-C-Methyl-D-erythritol 4-phosphate + NADP+ <=> 1-Deoxy-D-xylulose 5-phosphate + NADPH + H+ (R05688, EC 1.1.1.267). Catalysed by 1-deoxy-D-xylulose-5-phosphate reductoisomerase: DC20_02970.
(3) 2-C-Methyl-D-erythritol 4-phosphate <=> 4-(Cytidine 5'-diphospho)-2-C-methyl-D-erythritol. 2-C-Methyl-D-erythritol 4-phosphate + CTP <=> 4-(Cytidine 5'-diphospho)-2-C-methyl-D-erythritol + Diphosphate (R05633, EC 2.7.7.60). Catalysed by 2-C-methyl-D-erythritol 4-phosphate cytidylyltransferase: DC20_06715.
(4) 4-(Cytidine 5'-diphospho)-2-C-methyl-D-erythritol <=> 2-Phospho-4-(cytidine 5'-diphospho)-2-C-methyl-D-erythritol. 4-(Cytidine 5'-diphospho)-2-C-methyl-D-erythritol + ATP <=> 2-Phospho-4-(cytidine 5'-diphospho)-2-C-methyl-D-erythritol + ADP (R05634, EC 2.7.1.148). Catalysed by 4-diphosphocytidyl-2-C-methyl-D-erythritol kinase: DC20_04345.
(5) 2-Phospho-4-(cytidine 5'-diphospho)-2-C-methyl-D-erythritol <=> 2-C-Methyl-D-erythritol 2,4-cyclodiphosphate. 2-Phospho-4-(cytidine 5'-diphospho)-2-C-methyl-D-erythritol <=> 2-C-Methyl-D-erythritol 2,4-cyclodiphosphate + CMP (R05637, EC 4.6.1.12). Catalysed by 2-C-methyl-D-erythritol 2,4-cyclodiphosphate synthase: DC20_09825.
(6) 2-C-Methyl-D-erythritol 2,4-cyclodiphosphate <=> 1-Hydroxy-2-methyl-2-butenyl 4-diphosphate. 2-C-Methyl-D-erythritol 2,4-cyclodiphosphate + 2 Reduced ferredoxin <=> 1-Hydroxy-2-methyl-2-butenyl 4-diphosphate + H2O + 2 Oxidized ferredoxin (R08689, EC 1.17.7.1). Catalysed by (E)-4-hydroxy-3-methylbut-2-enyl-diphosphate synthase: DC20_17845. Alternatively: 1-Hydroxy-2-methyl-2-butenyl 4-diphosphate + H2O + Oxidized flavodoxin <=> 2-C-Methyl-D-erythritol 2,4-cyclodiphosphate + Reduced flavodoxin (R10859, EC 1.17.7.3). Catalysed by (E)-4-hydroxy-3-methylbut-2-enyl-diphosphate synthase: DC20_17845.
(7) 1-Hydroxy-2-methyl-2-butenyl 4-diphosphate <=> Isopentenyl diphosphate. 1-Hydroxy-2-methyl-2-butenyl 4-diphosphate + 2 Reduced ferredoxin + 2 H+ <=> Isopentenyl diphosphate + 2 Oxidized ferredoxin + H2O (R05884, EC 1.17.7.4). Catalysed by 4-hydroxy-3-methylbut-2-en-1-yl diphosphate reductase: DC20_01380, DC20_04850.
(8) Isopentenyl diphosphate <=> Dimethylallyl diphosphate. Reaction R01123. No gene is listed for this step.

Heme biosynthesis, bacteria, glutamyl-tRNA => coproporphyrin III => heme (module M00926, partly present):
(1) L-Glutamyl-tRNA(Glu) <=> (S)-4-Amino-5-oxopentanoate. Reaction R04109 (DC20_07535), as in step 2 of module M00121.
(2) (S)-4-Amino-5-oxopentanoate <=> 5-Aminolevulinate. Reaction R02272 (DC20_16570), as in step 3 of module M00121.
(3) 5-Aminolevulinate <=> Porphobilinogen. Reaction R00036 (DC20_06240), as in step 4 of module M00121.
(4) Porphobilinogen <=> Hydroxymethylbilane. Reaction R00084 (DC20_12820), as in step 5 of module M00121.
(5) Hydroxymethylbilane <=> Uroporphyrinogen III. Reaction R03165 (DC20_09635), as in step 6 of module M00121.
(6) Uroporphyrinogen III <=> Coproporphyrinogen III. Reaction R03197 (hemE), as in step 7 of module M00121.
(7) Coproporphyrinogen III <=> Coproporphyrin III. Coproporphyrinogen III + 3 Oxygen <=> Coproporphyrin III + 3 Hydrogen peroxide (R04178, EC 1.3.3.15). Catalysed by protoporphyrinogen/coproporphyrinogen III oxidase: DC20_01665.
(8) Coproporphyrin III <=> Fe-coproporphyrin III. Fe-coproporphyrin III + 2 H+ <=> Coproporphyrin III + Fe2+ (R11329, EC 4.99.1.9). Catalysed by protoporphyrin/coproporphyrin ferrochelatase: DC20_10040.
(9) Fe-coproporphyrin III <=> Heme. Reaction R11522. No gene is listed for this step.

Leucine degradation, leucine => acetoacetate + acetyl-CoA (module M00036, partly present):
(1) L-Leucine <=> 4-Methyl-2-oxopentanoate. L-Leucine + 2-Oxoglutarate <=> 4-Methyl-2-oxopentanoate + L-Glutamate (R01090, EC 2.6.1.42). Catalysed by branched-chain amino acid aminotransferase: DC20_00515, DC20_02900.
(2) 4-Methyl-2-oxopentanoate + Enzyme N6-(lipoyl)lysine => [Dihydrolipoyllysine-residue (2-methylpropanoyl)transferase] S-(3-methylbutanoyl)dihydrolipoyllysine. 4-Methyl-2-oxopentanoate + Thiamin diphosphate <=> 3-Methyl-1-hydroxybutyl-ThPP + CO2 (R07601, EC 1.2.4.4). Catalysed by 2-oxoisovalerate dehydrogenase E1 component: DC20_09835, DC20_18305. Then: 3-Methyl-1-hydroxybutyl-ThPP + Enzyme N6-(lipoyl)lysine <=> [Dihydrolipoyllysine-residue (2-methylpropanoyl)transferase] S-(3-methylbutanoyl)dihydrolipoyllysine + Thiamin diphosphate (R07602, EC 1.2.4.4). Catalysed by 2-oxoisovalerate dehydrogenase E1 component: DC20_09835, DC20_18305.
(3) [Dihydrolipoyllysine-residue (2-methylpropanoyl)transferase] S-(3-methylbutanoyl)dihydrolipoyllysine <=> 3-Methylbutanoyl-CoA + Enzyme N6-(dihydrolipoyl)lysine. Reaction R04097. No gene is listed for this step.
(4) Enzyme N6-(dihydrolipoyl)lysine <=> Enzyme N6-(lipoyl)lysine. Reaction R07618 (DC20_10010, DC20_13730), as in step 6 of module M00009.
(5) From the product of step 3: 3-Methylbutanoyl-CoA <=> 3-Methylcrotonyl-CoA. Reaction R04095. No gene is listed for this step.
(6) 3-Methylcrotonyl-CoA <=> 3-Methylglutaconyl-CoA. ATP + 3-Methylcrotonyl-CoA + HCO3- <=> ADP + Orthophosphate + 3-Methylglutaconyl-CoA (R04138, EC 6.4.1.4). Catalysed by 3-methylcrotonyl-CoA carboxylase beta subunit: DC20_12255.
(7) 3-Methylglutaconyl-CoA <=> (S)-3-Hydroxy-3-methylglutaryl-CoA. (S)-3-Hydroxy-3-methylglutaryl-CoA <=> 3-Methylglutaconyl-CoA + H2O (R02085, EC 4.2.1.18). Catalysed by methylglutaconyl-CoA hydratase: DC20_01415.
(8) (S)-3-Hydroxy-3-methylglutaryl-CoA <=> Acetoacetate. (S)-3-Hydroxy-3-methylglutaryl-CoA <=> Acetyl-CoA + Acetoacetate (R01360, EC 4.1.3.4). Catalysed by hydroxymethylglutaryl-CoA lyase: DC20_17500.

Phenylacetate degradation, phenylaxetate => acetyl-CoA/succinyl-CoA (module M00878, partly present):
(1) Phenylacetic acid <=> Phenylacetyl-CoA. Reaction R02539. No gene is listed for this step.
(2) Phenylacetyl-CoA <=> 2-(1,2-Epoxy-1,2-dihydrophenyl)acetyl-CoA. Phenylacetyl-CoA + Oxygen + NADPH + H+ <=> 2-(1,2-Epoxy-1,2-dihydrophenyl)acetyl-CoA + H2O + NADP+ (R09838, EC 1.14.13.149). Catalysed by ring-1,2-phenylacetyl-CoA epoxidase subunit PaaA: DC20_18140; ring-1,2-phenylacetyl-CoA epoxidase subunit PaaB: paaB (DC20_18145); ring-1,2-phenylacetyl-CoA epoxidase subunit PaaC: DC20_18150; ring-1,2-phenylacetyl-CoA epoxidase subunit PaaD: DC20_18155; ring-1,2-phenylacetyl-CoA epoxidase subunit PaaE: DC20_13305, DC20_13855, DC20_18135.
(3) 2-(1,2-Epoxy-1,2-dihydrophenyl)acetyl-CoA <=> 2-Oxepin-2(3H)-ylideneacetyl-CoA (R09837, EC 5.3.3.18). Catalysed by 2-(1,2-epoxy-1,2-dihydrophenyl)acetyl-CoA isomerase: DC20_18160.
(4) 2-Oxepin-2(3H)-ylideneacetyl-CoA <=> 3-Oxo-5,6-dehydrosuberyl-CoA semialdehyde. 2-Oxepin-2(3H)-ylideneacetyl-CoA + H2O <=> 3-Oxo-5,6-dehydrosuberyl-CoA semialdehyde (R09836, EC 3.3.2.12). Catalysed by oxepin-CoA hydrolase / 3-oxo-5,6-dehydrosuberyl-CoA semialdehyde dehydrogenase: DC20_18180.
(5) 3-Oxo-5,6-dehydrosuberyl-CoA semialdehyde <=> 3-Oxo-5,6-dehydrosuberyl-CoA. 3-Oxo-5,6-dehydrosuberyl-CoA semialdehyde + NADP+ + H2O <=> 3-Oxo-5,6-dehydrosuberyl-CoA + NADPH + H+ (R09820, EC 1.2.1.91). Catalysed by oxepin-CoA hydrolase / 3-oxo-5,6-dehydrosuberyl-CoA semialdehyde dehydrogenase: DC20_18180.
(6) 3-Oxo-5,6-dehydrosuberyl-CoA <=> 5-Carboxy-2-pentenoyl-CoA. 3-Oxo-5,6-dehydrosuberyl-CoA + CoA <=> 5-Carboxy-2-pentenoyl-CoA + Acetyl-CoA (R09839, EC 2.3.1.223). Catalysed by 2-(1,2-epoxy-1,2-dihydrophenyl)acetyl-CoA isomerase: DC20_18160.
(7) 5-Carboxy-2-pentenoyl-CoA <=> (3S)-3-Hydroxyadipyl-CoA. Reaction R06942. No gene is listed for this step.
(8) (3S)-3-Hydroxyadipyl-CoA <=> 3-Oxoadipyl-CoA. (3S)-3-Hydroxyadipyl-CoA + NAD+ <=> 3-Oxoadipyl-CoA + NADH + H+ (R06941, EC 1.1.1.157). Catalysed by 3-hydroxybutyryl-CoA dehydrogenase: DC20_18165, DC20_18920.
(9) 3-Oxoadipyl-CoA <=> Succinyl-CoA. Succinyl-CoA + Acetyl-CoA <=> CoA + 3-Oxoadipyl-CoA (R00829, EC 2.3.1.16). Catalysed by acetyl-CoA acyltransferase: DC20_10125.

NAD biosynthesis, tryptophan => quinolinate => NAD (module M00912, partly present):
(1) L-Tryptophan <=> L-Formylkynurenine. L-Tryptophan + Oxygen <=> L-Formylkynurenine (R00678, EC 1.13.11.11). Catalysed by tryptophan 2,3-dioxygenase: DC20_18370.
(2) L-Formylkynurenine <=> L-Kynurenine. Reaction R01959. No gene is listed for this step.
(3) L-Kynurenine <=> 3-Hydroxy-L-kynurenine. L-Kynurenine + Oxygen + NADPH + H+ <=> 3-Hydroxy-L-kynurenine + NADP+ + H2O (R01960, EC 1.14.13.9). Catalysed by kynurenine 3-monooxygenase: DC20_06845.
(4) 3-Hydroxy-L-kynurenine <=> 3-Hydroxyanthranilate. 3-Hydroxy-L-kynurenine + H2O <=> 3-Hydroxyanthranilate + L-Alanine (R02668, EC 3.7.1.3). Catalysed by kynureninase: DC20_06870.
(5) 3-Hydroxyanthranilate <=> 2-Amino-3-carboxymuconate semialdehyde. 3-Hydroxyanthranilate + Oxygen <=> 2-Amino-3-carboxymuconate semialdehyde (R02665, EC 1.13.11.6). Catalysed by 3-hydroxyanthranilate 3,4-dioxygenase: DC20_06905.
(6) 2-Amino-3-carboxymuconate semialdehyde <=> Quinolinate. Quinolinate + H2O <=> 2-Amino-3-carboxymuconate semialdehyde (R04293). Non-enzymatic.
(7) Quinolinate <=> Nicotinate D-ribonucleotide. Nicotinate D-ribonucleotide + Diphosphate + CO2 <=> Quinolinate + 5-Phospho-alpha-D-ribose 1-diphosphate (R03348, EC 2.4.2.19). Catalysed by nicotinate-nucleotide pyrophosphorylase (carboxylating): DC20_08885.
(8) Nicotinate D-ribonucleotide <=> Deamino-NAD+. ATP + Nicotinate D-ribonucleotide <=> Diphosphate + Deamino-NAD+ (R03005, EC 2.7.7.18). Catalysed by nicotinate-nucleotide adenylyltransferase: DC20_11490.
(9) Deamino-NAD+ <=> NAD+. ATP + Deamino-NAD+ + L-Glutamine + H2O <=> AMP + Diphosphate + NAD+ + L-Glutamate (R00257, EC 6.3.5.1). Catalysed by NAD+ synthase (glutamine-hydrolysing): DC20_13040.

Shikimate pathway, phosphoenolpyruvate + erythrose-4P => chorismate (module M00022, partly present):
(1) Phosphoenolpyruvate + D-Erythrose 4-phosphate <=> 2-Dehydro-3-deoxy-D-arabino-heptonate 7-phosphate. Phosphoenolpyruvate + D-Erythrose 4-phosphate + H2O <=> 2-Dehydro-3-deoxy-D-arabino-heptonate 7-phosphate + Orthophosphate (R01826, EC 2.5.1.54). Catalysed by 3-deoxy-7-phosphoheptulonate synthase: DC20_17420.
(2) 2-Dehydro-3-deoxy-D-arabino-heptonate 7-phosphate <=> 3-Dehydroquinate. 2-Dehydro-3-deoxy-D-arabino-heptonate 7-phosphate <=> 3-Dehydroquinate + Orthophosphate (R03083, EC 4.2.3.4). Catalysed by 3-dehydroquinate synthase: DC20_02470, aroB (DC20_20870).
(3) 3-Dehydroquinate <=> 3-Dehydroshikimate. 3-Dehydroquinate <=> 3-Dehydroshikimate + H2O (R03084, EC 4.2.1.10). Catalysed by 3-dehydroquinate dehydratase II: DC20_03070.
(4) 3-Dehydroshikimate <=> Shikimate. Reaction R02413. No gene is listed for this step.
(5) Shikimate <=> Shikimate 3-phosphate. ATP + Shikimate <=> ADP + Shikimate 3-phosphate (R02412, EC 2.7.1.71). Catalysed by shikimate kinase: DC20_06045.
(6) Shikimate 3-phosphate <=> 5-O-(1-Carboxyvinyl)-3-phosphoshikimate. Phosphoenolpyruvate + Shikimate 3-phosphate <=> Orthophosphate + 5-O-(1-Carboxyvinyl)-3-phosphoshikimate (R03460, EC 2.5.1.19). Catalysed by 3-phosphoshikimate 1-carboxyvinyltransferase: DC20_02465.
(7) 5-O-(1-Carboxyvinyl)-3-phosphoshikimate <=> Chorismate. 5-O-(1-Carboxyvinyl)-3-phosphoshikimate <=> Chorismate + Orthophosphate (R01714, EC 4.2.3.5). Catalysed by chorismate synthase: DC20_12735.

Thiamine biosynthesis, prokaryotes, AIR (+ DXP/tyrosine) => TMP/TPP (module M00127, partly present):
(1) Sulfur-carrier protein <=> Adenylyl-[sulfur-carrier protein]. Reaction R07459. No gene is listed for this step.
(2) Adenylyl-[sulfur-carrier protein] <=> Thiocarboxy-[sulfur-carrier protein]. Reaction R07461. No gene is listed for this step.
(3) New starting compound: L-Tyrosine <=> Iminoglycine. L-Tyrosine + S-Adenosyl-L-methionine + Reduced acceptor <=> Iminoglycine + 4-Cresol + 5'-Deoxyadenosine + L-Methionine + Acceptor (R10246, EC 4.1.99.19). Catalysed by 2-iminoacetate synthase: thiH (DC20_19575).
(4) 1-Deoxy-D-xylulose 5-phosphate + Iminoglycine + Thiocarboxy-[sulfur-carrier protein] <=> 2-[(2R,5Z)-2-Carboxy-4-methylthiazol-5(2H)-ylidene]ethyl phosphate. 1-Deoxy-D-xylulose 5-phosphate + Iminoglycine + Thiocarboxy-[sulfur-carrier protein] <=> 2-[(2R,5Z)-2-Carboxy-4-methylthiazol-5(2H)-ylidene]ethyl phosphate + Sulfur-carrier protein + 2 H2O (R10247, EC 2.8.1.10). Catalysed by thiazole synthase: DC20_19570.
(5) 2-[(2R,5Z)-2-Carboxy-4-methylthiazol-5(2H)-ylidene]ethyl phosphate <=> 2-(2-Carboxy-4-methylthiazol-5-yl)ethyl phosphate. Reaction R09977. No gene is listed for this step.
(6) New starting compound: Aminoimidazole ribotide <=> 4-Amino-2-methyl-5-(phosphooxymethyl)pyrimidine. Aminoimidazole ribotide + S-Adenosyl-L-methionine <=> 4-Amino-2-methyl-5-(phosphooxymethyl)pyrimidine + 5'-Deoxyadenosine + L-Methionine + Formate + CO (R03472, EC 4.1.99.17). Catalysed by phosphomethylpyrimidine synthase: DC20_19560.
(7) 4-Amino-2-methyl-5-(phosphooxymethyl)pyrimidine <=> 4-Amino-5-hydroxymethyl-2-methylpyrimidine diphosphate. Reaction R04509 (DC20_19605), as in step 3 of module M00899.
(8) 4-Amino-5-hydroxymethyl-2-methylpyrimidine diphosphate + 2-(2-Carboxy-4-methylthiazol-5-yl)ethyl phosphate <=> Thiamin monophosphate. 4-Amino-5-hydroxymethyl-2-methylpyrimidine diphosphate + 2-(2-Carboxy-4-methylthiazol-5-yl)ethyl phosphate <=> Thiamin monophosphate + Diphosphate + CO2 (R10712, EC 2.5.1.3). Catalysed by thiamine-phosphate pyrophosphorylase: DC20_19565, DC20_19600.
(9) Thiamin monophosphate <=> Thiamin diphosphate. ATP + Thiamin monophosphate <=> ADP + Thiamin diphosphate (R00617, EC 2.7.4.16). Catalysed by thiamine-monophosphate kinase: DC20_13875.

De novo pyrimidine biosynthesis, glutamine (+ PRPP) => UMP (module M00051, partly present):
(1) L-Glutamine <=> Carbamoyl phosphate. 2 ATP + L-Glutamine + HCO3- + H2O <=> 2 ADP + Orthophosphate + L-Glutamate + Carbamoyl phosphate (R00575, EC 6.3.5.5). Catalysed by carbamoyl-phosphate synthase large subunit: DC20_07325; carbamoyl-phosphate synthase small subunit: DC20_11750.
(2) Carbamoyl phosphate <=> N-Carbamoyl-L-aspartate. Carbamoyl phosphate + L-Aspartate <=> Orthophosphate + N-Carbamoyl-L-aspartate (R01397, EC 2.1.3.2). Catalysed by aspartate carbamoyltransferase catalytic subunit: DC20_12380.
(3) N-Carbamoyl-L-aspartate <=> (S)-Dihydroorotate. (S)-Dihydroorotate + H2O <=> N-Carbamoyl-L-aspartate (R01993, EC 3.5.2.3). Catalysed by dihydroorotase: DC20_10380, DC20_22200.
(4) (S)-Dihydroorotate <=> Orotate. (S)-Dihydroorotate + Quinone <=> Orotate + Hydroquinone (R01868, EC 1.3.5.2). Catalysed by dihydroorotate dehydrogenase: DC20_03760.
(5) Orotate + 5-Phospho-alpha-D-ribose 1-diphosphate <=> Orotidine 5'-phosphate. Orotidine 5'-phosphate + Diphosphate <=> Orotate + 5-Phospho-alpha-D-ribose 1-diphosphate (R01870, EC 2.4.2.10). Catalysed by orotate phosphoribosyltransferase: DC20_17035.
(6) Orotidine 5'-phosphate <=> UMP. Orotidine 5'-phosphate <=> UMP + CO2 (R00965, EC 4.1.1.23). Catalysed by orotidine-5'-phosphate decarboxylase: DC20_03745.

Tryptophan metabolism, tryptophan => kynurenine => 2-aminomuconate (module M00038, partly present):
(1) L-Tryptophan <=> L-Formylkynurenine. Reaction R00678 (DC20_18370), as in step 1 of module M00912.
(2) L-Formylkynurenine <=> L-Kynurenine. Reaction R01959. No gene is listed for this step.
(3) L-Kynurenine <=> 3-Hydroxy-L-kynurenine. Reaction R01960 (DC20_06845), as in step 3 of module M00912.
(4) 3-Hydroxy-L-kynurenine <=> 3-Hydroxyanthranilate. Reaction R02668 (DC20_06870), as in step 4 of module M00912.
(5) 3-Hydroxyanthranilate <=> 2-Amino-3-carboxymuconate semialdehyde. Reaction R02665 (DC20_06905), as in step 5 of module M00912.
(6) 2-Amino-3-carboxymuconate semialdehyde <=> 2-Aminomuconate semialdehyde. 2-Amino-3-carboxymuconate semialdehyde <=> 2-Aminomuconate semialdehyde + CO2 (R04323, EC 4.1.1.45). Catalysed by aminocarboxymuconate-semialdehyde decarboxylase: DC20_06875.
(7) 2-Aminomuconate semialdehyde <=> 2-Aminomuconate. 2-Aminomuconate semialdehyde + NAD+ + H2O <=> 2-Aminomuconate + H+ + NADH (R03889, EC 1.2.1.32). Catalysed by aminomuconate-semialdehyde/2-hydroxymuconate-6-semialdehyde dehydrogenase: DC20_06920.

Arginine biosynthesis, glutamate => acetylcitrulline => arginine (module M00845, partly present):
(1) L-Glutamate <=> N-Acetyl-L-glutamate. Reaction R00259. No gene is listed for this step.
(2) N-Acetyl-L-glutamate <=> N-Acetyl-L-glutamate 5-phosphate. ATP + N-Acetyl-L-glutamate <=> ADP + N-Acetyl-L-glutamate 5-phosphate (R02649, EC 2.7.2.8). Catalysed by acetylglutamate kinase: DC20_12480.
(3) N-Acetyl-L-glutamate 5-phosphate <=> N-Acetyl-L-glutamate 5-semialdehyde. N-Acetyl-L-glutamate 5-semialdehyde + Orthophosphate + NADP+ <=> N-Acetyl-L-glutamate 5-phosphate + NADPH + H+ (R03443, EC 1.2.1.38). Catalysed by N-acetyl-gamma-glutamyl-phosphate reductase: DC20_12495.
(4) N-Acetyl-L-glutamate 5-semialdehyde <=> N-Acetylornithine. N-Acetylornithine + 2-Oxoglutarate <=> N-Acetyl-L-glutamate 5-semialdehyde + L-Glutamate (R02283, EC 2.6.1.11). Catalysed by acetylornithine/N-succinyldiaminopimelate aminotransferase: DC20_12490.
(5) N-Acetylornithine + Carbamoyl phosphate <=> N-Acetyl-L-citrulline. Reaction R07245. No gene is listed for this step.
(6) N-Acetyl-L-citrulline <=> L-Citrulline. N-Acetyl-L-citrulline + H2O <=> Acetate + L-Citrulline (R09107, EC 3.5.1.16). Catalysed by acetylornithine deacetylase: DC20_12470.
(7) L-Citrulline + L-Aspartate <=> N-(L-Arginino)succinate. ATP + L-Citrulline + L-Aspartate <=> AMP + Diphosphate + N-(L-Arginino)succinate (R01954, EC 6.3.4.5). Catalysed by argininosuccinate synthase: DC20_12500.
(8) N-(L-Arginino)succinate <=> L-Arginine + Fumarate. N-(L-Arginino)succinate <=> Fumarate + L-Arginine (R01086, EC 4.3.2.1). Catalysed by argininosuccinate lyase: DC20_12465.
